P1_C10 (Mvgnu/glyclact): Alternate Carbon source
Organism: an organism or community that the file does not name
3 reactions and 3 genes.
The model file names no subsystems; reactions are grouped by the subsystem or pathway that their identifiers have in BiGG, VMH, KEGG or MetaCyc, so a group may be only a fragment of its pathway.

1. D Galactosamine transport via PEPPyr  periplasm (GALAMPTSpp)
   D Galactosamine C6H13NO5 [periplasm] + Phosphoenolpyruvate [cytosol] => D Galactosamine 6 phosphate C6H14NO8P [cytosol] + Pyruvate [cytosol]
   Genes: NLLLEJLF_02053

2. N Acetyl D Galactosamine 6 phosphate isomerase (GALAM6PISO), EC 5.3.1.-
   D Galactosamine 6 phosphate C6H14NO8P + H2O => Ammonium + D-Tagatose 6-phosphate  (cytosol)
   Genes: NLLLEJLF_02377

3. Raffinose hydrolase (RAFHpp), EC 3.2.1.26
   H2O + Raffinose => D-Fructose + Melibiose  (periplasm)
   Genes: NLLLEJLF_01864

Genes: NLLLEJLF_02377, NLLLEJLF_02053, NLLLEJLF_01864